Propanoate metabolism in Synechocystis sp. PCC 6803 substr. GT-I
Subsystem of Path2Models BMID000000140861, a genome-scale metabolic model of Synechocystis sp. PCC 6803 substr. GT-I. It holds 11 reactions and 13 genes.
The model assigns no subsystems; reactions are grouped by the KEGG pathway of their KEGG reaction, so a group may be only a fragment of its pathway. Arrows are two-way because the pipeline did not curate directions.

1. Acetyl-CoA:acetyl-CoA C-acetyltransferase (MNXR341_i), EC 2.3.1.16, 2.3.1.9
   CoA + acetoacetyl-CoA(4-) <=> 2 acetyl-CoA(4-)  (intracellular)
   Genes: SYNGTI_1306
   KEGG R00238

2. Acetyl-CoA:carbon-dioxide ligase (ADP-forming) (MNXR358_i), EC 6.4.1.2
   H(+) + malonyl-CoA(5-) + ADP + phosphate <=> acetyl-CoA(4-) + ATP + bicarbonate  (intracellular)
   Genes: SYNGTI_2127 or SYNGTI_2287 or SYNGTI_2334 or SYNGTI_3047
   KEGG R00742

3. (2S,3R)-3-Hydroxybutane-1,2,3-tricarboxylate hydro-lyase (MNXR3548_i), EC 4.2.1.99
   (2S,3R)-3-hydroxybutane-1,2,3-tricarboxylate <=> (Z)-but-2-ene-1,2,3-tricarboxylate + H2O  (intracellular)
   Genes: SYNGTI_2984
   KEGG R04425

4. ATP:propanoate adenylyltransferase (MNXR5887_i), EC 2.8.3.1, 6.2.1.1, 6.2.1.17
   H(+) + ATP + propionate <=> diphosphate(3-) + propanoyl-AMP(1-)  (intracellular)
   Genes: SYNGTI_2535
   KEGG R01354

5. Propionyladenylate:CoA propionyltransferase (MNXR5630_i), EC 6.2.1.1, 6.2.1.17
   H(+) + AMP + propionyl-CoA(4-) <=> CoA + propanoyl-AMP(1-)  (intracellular)
   Genes: SYNGTI_2535
   KEGG R00926

6. ATP:propanoate phosphotransferase (MNXR4375_i), EC 2.7.2.1, 2.7.2.15
   ATP + propionate <=> propanoyl phosphate + ADP  (intracellular)
   Genes: SYNGTI_0613
   KEGG R01353

7. propanoyl-CoA:phosphate propanoyltransferase (MNXR4501_i), EC 2.3.1.8, 2.3.1.n10
   CoA + propanoyl phosphate <=> propionyl-CoA(4-) + phosphate  (intracellular)
   Genes: SYNGTI_1131
   KEGG R00921

8. glycerone-phosphate phosphate-lyase (methylglyoxal-forming) (MNXR3520_i), EC 4.2.3.3
   methylglyoxal + phosphate <=> glycerone phosphate  (intracellular)
   Genes: MetaCyc_GJOT_2878_MONOMER
   KEGG R01016

9. Propane-1,3-diol:NAD+ 1-oxidoreductase (MNXR15038_i), EC 1.1.1.1, 1.1.1.202
   H(+) + NADH(2-) + propanal <=> propan-1-ol + NAD(+)  (intracellular)
   Genes: MetaCyc_GJOT_1851_MONOMER
   KEGG R02377

10. Succinate:CoA ligase (ADP-forming) (MNXR4958_i), EC 6.2.1.4, 6.2.1.5
   ADP + phosphate + succinyl-CoA(5-) <=> CoA + succinate(2-) + ATP  (intracellular)
   Genes: SYNGTI_0368 or SYNGTI_1805
   KEGG R00405

11. Succinate:CoA ligase (GDP-forming) (MNXR55927_i), EC 6.2.1.4
   H(+) + CoA + succinate(2-) + GTP <=> GDP(2-) + phosphate + succinyl-CoA(5-)  (intracellular)
   Genes: SYNGTI_0368 or SYNGTI_1805
   KEGG R00432